D-Amino acid metabolism - Enterobacter hormaechei subsp. hoffmannii ECNIH3
KEGG pathway ecla00470
Organism: Enterobacter hormaechei subsp. hoffmannii ECNIH3 (Prokaryotes > Bacteria > Enterobacteria > Enterobacter)
Projected from a reference pathway through KEGG orthologs, so not all of it need apply to this organism.
Class: Metabolism > Metabolism of other amino acids

## Reactions
* L-Arginine <=> D-Arginine (R00567, EC 5.1.1.10). Catalysed by amino-acid racemase: ECNIH3_17405.
* L-Alanine <=> D-Alanine (R00401, EC 5.1.1.1). Catalysed by alanine racemase: alr (ECNIH3_01725), ECNIH3_12650.
* D-Alanine => D-Alanyl-D-alanine. ATP + 2 D-Alanine <=> ADP + Orthophosphate + D-Alanyl-D-alanine (R01150, EC 6.3.2.4). Catalysed by D-alanine-D-alanine ligase: ddl (ECNIH3_03675), ECNIH3_04695.
* L-Glutamine <=> D-Glutamine (R00579, EC 5.1.1.10). Catalysed by amino-acid racemase: ECNIH3_17405.
* D-Glutamine => D-Glutamate. D-Glutamine + H2O <=> D-Glutamate + Ammonia (R01579, EC 3.5.1.2). Catalysed by glutaminase: ECNIH3_10575.
* D-Glutamate => UDP-N-acetylmuramoyl-L-alanyl-D-glutamate. ATP + UDP-N-acetylmuramoyl-L-alanine + D-Glutamate <=> ADP + Orthophosphate + UDP-N-acetylmuramoyl-L-alanyl-D-glutamate (R02783, EC 6.3.2.9). Catalysed by UDP-N-acetylmuramoylalanine--D-glutamate ligase: murD (ECNIH3_03655).
* N-Acetyl-D-glutamate <=> N-Acetyl-L-glutamate (R13097, EC 5.1.1.25). Catalysed by L-Ala-D/L-Glu epimerase / N-acetyl-D-glutamate racemase: ECNIH3_11490.
* L-Glutamate <=> D-Glutamate (R00260, EC 5.1.1.3). Catalysed by glutamate racemase: ECNIH3_21425.
* L-Serine <=> D-Serine (R00589, EC 5.1.1.10). Catalysed by amino-acid racemase: ECNIH3_17405.
* D-Serine <=> Pyruvate. D-Serine <=> Pyruvate + Ammonia (R00221, EC 4.3.1.18). Catalysed by D-serine dehydratase: ECNIH3_00330.
* L-Ornithine <=> D-Ornithine (R00672, EC 5.1.1.10). Catalysed by amino-acid racemase: ECNIH3_17405.
* D-Phenylalanine => Phenylpyruvate. D-Phenylalanine + H2O + Quinone <=> Phenylpyruvate + Ammonia + Hydroquinone (R01374, EC 1.4.5.1). Catalysed by D-amino-acid dehydrogenase: ECNIH3_12655.
* L-Cysteine <=> D-Cysteine (R00903, EC 5.1.1.10). Catalysed by amino-acid racemase: ECNIH3_17405.
* D-Cysteine => Pyruvate. D-Cysteine + H2O <=> Hydrogen sulfide + Ammonia + Pyruvate (R01874, EC 4.4.1.15). Catalysed by D-cysteine desulfhydrase: ECNIH3_13540.
* LL-2,6-Diaminoheptanedioate <=> meso-2,6-Diaminoheptanedioate (R02735, EC 5.1.1.7). Catalysed by diaminopimelate epimerase: dapF (ECNIH3_01095).
* meso-2,6-Diaminoheptanedioate => L-Lysine. meso-2,6-Diaminoheptanedioate <=> L-Lysine + CO2 (R00451, EC 4.1.1.20). Catalysed by diaminopimelate decarboxylase: ECNIH3_17395.
* L-Lysine <=> D-Lysine (R00460, EC 5.1.1.10). Catalysed by amino-acid racemase: ECNIH3_17405.
